Reactions with no subsystem in an organism or community that the file does not name
Subsystem of CP014784 (sDiegoMart/coralme), a genome-scale metabolic model of an organism or community that the file does not name. It holds 100 reactions and 83 genes.

1. ADK1irr, EC 2.7.4.3
   ATP + AMP -> 2 ADP  (cytosol)
   Genes: G_PA14_16700 [A0T30_07140]

2. DKMPPD2_PA, EC 3.1.3.77, 1.13.11.54, 1.13.11.53
   H2O + O2 + 2,3-diketo-5-methylthio-1-phosphopentane -> Phosphate + 2 H+ + Formate + 2-keto-4-methylthiobutyrate  (cytosol)
   Genes: G_PA14_42720 [A0T30_12765] and G_PA14_42730 [A0T30_12770]

3. G6PDH2rirr, EC 1.1.1.49, 1.1.1.363
   Nicotinamide adenine dinucleotide phosphate + D-Glucose 6-phosphate -> H+ + Nicotinamide adenine dinucleotide phosphate - reduced + 6-phospho-D-glucono-1,5-lactone  (cytosol)
   Genes: G_PA14_71800 [A0T30_01545]

4. GLUDyirr, EC 1.4.1.4
   L-Glutamate + H2O + Nicotinamide adenine dinucleotide phosphate -> Ammonium + H+ + Nicotinamide adenine dinucleotide phosphate - reduced + 2-Oxoglutarate  (cytosol)
   Genes: G_PA14_60710 [A0T30_18935]

5. PSERTr, EC 2.6.1.52
   L-Glutamate + 3-Phosphohydroxypyruvate <-> 2-Oxoglutarate + O-Phospho-L-serine  (cytosol)
   Genes: G_PA14_23270 [A0T30_15210]

6. Glutaredoxin reductase, EC 1.8.4.2
   2 Reduced glutathione + Glutaredoxin (oxidized) -> Oxidized glutathione + Glutaredoxin (reduced)  (cytosol)
   Genes: G_PA14_67740 [A0T30_00055]

7. LLEUDrirr, EC 1.4.1.9
   H2O + Nicotinamide adenine dinucleotide + L-Leucine -> Ammonium + H+ + Nicotinamide adenine dinucleotide - reduced + 4-Methyl-2-oxopentanoate  (cytosol)
   Genes: G_PA14_19870 [A0T30_06840]

8. PPAKrirr, EC 2.7.2.1
   ATP + Propionate (n-C3:0) -> ADP + Propanoyl phosphate  (cytosol)
   Genes: G_PA14_53470 [A0T30_07550]

9. PRPPSirr, EC 2.7.6.1
   ATP + Alpha-D-Ribose 5-phosphate -> H+ + AMP + 5-Phospho-alpha-D-ribose 1-diphosphate  (cytosol)
   Genes: G_PA14_61770 [A0T30_06155]

10. TDSK_PA, EC 2.7.1.130
   ATP + Lipid A Disaccharide <-> ADP + H+ + Pseudomonas aeruginosa Lipid A precursor  (cytosol)
   Genes: G_PA14_25510 [A0T30_14345]

11. Pseudomonas lipid A reaction 2, EC 2.3.1.241
   2 Dodecanoyl-ACP (n-C12:0ACP) + Pseudomonas aeruginosa Lipid A precursor <-> 2 Acyl carrier protein + 2,3,2'3'-Tetrakis(beta-hydroxymyristoyl)-D-glucosaminyl-1,6-beta-D-glucosamine 1,4'-bisphosphate  (cytosol)
   Genes: G_PA14_00120 [A0T30_02085] or G_PA14_22050 [A0T30_15890]

12. 3-deoxy-D-manno-octulosonic acid transferase, EC 2.4.99.13, 2.4.99.14, 2.4.99.15, 2.4.99.12
   2,3,2'3'-Tetrakis(beta-hydroxymyristoyl)-D-glucosaminyl-1,6-beta-D-glucosamine 1,4'-bisphosphate + CMP-3-deoxy-D-manno-octulosonate <-> H+ + CMP + Pseudomonas aeruginosa KDO-lipidA  (cytosol)
   Genes: G_PA14_65960 [A0T30_04805]

13. 3-deoxy-D-manno-octulosonic acid transferase, EC 2.4.99.13, 2.4.99.14, 2.4.99.15, 2.4.99.12
   CMP-3-deoxy-D-manno-octulosonate + Pseudomonas aeruginosa KDO-lipidA <-> H+ + CMP + Pseudomonas aeruginosa KDO2-lipidA  (cytosol)
   Genes: G_PA14_65960 [A0T30_04805]

14. rPY00222
   2 H+ + ADP-L-glycero-D-manno-heptose + Pseudomonas aeruginosa KDO2-lipidA -> ADP + PA core1 - lipidA  (cytosol)
   Genes: G_PA14_66240 [A0T30_04700]

15. rPY00221
   2 H+ + ADP-L-glycero-D-manno-heptose + PA core1 - lipidA -> ADP + PA core2 - lipidA  (cytosol)
   Genes: G_PA14_66250 [A0T30_04695]

16. alpha 1,3-glucosyltransferase, EC 2.4.1.-
   UDPgalactose + PA core2 - lipidA -> UDP + PA core3 - lipidA  (cytosol)
   Genes: G_PA14_66230 [A0T30_04705]

17. alpha 1,3-glucosyltransferase, EC 2.4.1.-
   3 UDPglucose + PA core3 - lipidA -> 3 UDP + PA core4 - lipidA  (cytosol)
   Genes: G_PA14_66230 [A0T30_04705]

18. L-rhamnotransferase
   2 DTDP-L-rhamnose + PA core4 - lipidA -> 2 DTDP + PA core5 - lipidA  (cytosol)

19. b-D-glucosyltransferase, EC 2.4.1.-
   UDPglucose + PA core5 - lipidA -> UDP + PA core6 - lipidA  (cytosol)
   Genes: G_PA14_66230 [A0T30_04705]

20. Pseudomonas aeruginosa LPS lumped 2,4,and 6 heptokinases, EC 2.7.1.-
   3 ATP + PA core6 - lipidA -> 3 ADP + 3 H+ + PA core7 - lipidA  (cytosol)
   Genes: G_PA14_66220 [A0T30_04710] and G_PA14_66210 [A0T30_04715]

21. Pseudomonas aeruginosa LPS lumped L-ala and CONH2 addition reaction
   L-Alanine + Carbamoyl phosphate + PA core7 - lipidA -> Phosphate + H2O + Pseudomonas aeruginosa LPS core + KDO2-lipidA  (cytosol)

22. Pseudomonas aeruginosa LPS A-band synthesis
   rha4glcnacppund + Pseudomonas aeruginosa LPS core + KDO2-lipidA -> Undecaprenyl diphosphate + Pseudomonas aeruginosa A-band lipopolysaccharide  (cytosol)

23. Peptidoglycan subunit synthesis, EC 2.4.1.129
   Undecaprenyl-diphospho-N-acetylmuramoyl-(N-acetylglucosamine)-L-ala-D-glu-meso-2,6-diaminopimeloyl-D-ala-D-ala <-> Undecaprenyl diphosphate + peptido_pa  (cytosol)
   Genes: G_PA14_12060 [A0T30_05110] or G_PA14_57425 [A0T30_05835] or G_PA14_62200 [A0T30_06000]

24. Teichoic acid (unsubstituted) export, EC 3.6.3.40
   peptido_pa + Prenol-45n teichoic acid <-> Undecaprenyl phosphate + glycerol teichoic acid (n=45), linked, unsubstituted  (cytosol)
   Genes: G_PA14_71940 [A0T30_02640] and G_PA14_71960 [A0T30_02635]

25. Teichoic acid (D-alanine substituted) export, EC 3.6.3.40
   peptido_pa + Prenol-45n teichoic acid-alanine substituted <-> Undecaprenyl phosphate + glycerol teichoic acid (n=45), linked, D-ala substituted  (cytosol)
   Genes: G_PA14_71940 [A0T30_02640] and G_PA14_71960 [A0T30_02635]

26. Teichoic acid (glucose substituted) export, EC 3.6.3.40
   peptido_pa + Prenol-45n teichoic acid-glucose substituted <-> Undecaprenyl phosphate + glycerol teichoic acid (n=45), linked, glucose substituted  (cytosol)
   Genes: G_PA14_71940 [A0T30_02640] and G_PA14_71960 [A0T30_02635]

27. Fuc2NAc-PP-undecap synthesis, EC 2.4.1.-
   Undecaprenyl phosphate + UDP-N-acetyl fucosamine <-> UMP + Fuc2NAc-PP-Undecaprenyl  (cytosol)
   Genes: G_PA14_23460 [A0T30_15170]

28. Changed stoichiometry from original (RNA, Glycogen, Formula Wts), scaled
   70.4959 ATP + 0.188682 L-Glutamate + 66.0235 H2O + 0.000197197 Coenzyme A + 0.0440332 Phosphatidylethanolamine (dihexadecanoyl, n-C16:0) + 0.0186792 Phosphatidylethanolamine (dihexadec-9enoyl, n-C16:1) + 0.00190522 Phosphatidylethanolamine (dioctadecanoyl, n-C18:0) + 0.0627923 Phosphatidylethanolamine (dioctadec-11-enoyl, n-C18:1) + 0.011562 Phosphatidylglycerol (dihexadecanoyl, n-C16:0) + 0.00349713 Phosphatidylglycerol (dihexadec-9-enoyl, n-C16:1) + 0.000388243 Phosphatidylglycerol (dioctadecanoyl, n-C18:0) + 0.0106414 Phosphatidylglycerol (dioctadec-11-enoyl, n-C18:1) + 0.161058 GTP + 0.54511 L-Leucine + 0.23376 L-Aspartate + 0.511459 L-Alanine + 0.266984 L-Glutamine + 0.0442179 L-Cysteine + 0.243866 L-Serine + 0.185158 L-Threonine + 0.095543 L-Histidine + 0.000262925 Thiamine diphosphate + 0.161116 CTP + 0.0127329 DATP + 0.0250501 DGTP + 0.0760532 Putrescine + 0.367824 Glycine + 0.0904991 L-Methionine + 0.116304 L-Asparagine + 0.334718 L-Arginine + 0.22318 L-Proline + 0.12681 L-Lysine + 0.155476 L-Phenylalanine + 0.183382 L-Isoleucine + 0.0818728 UTP + 0.0250501 DCTP + 0.000262925 5,10-Methylenetetrahydrofolate + 0.0127329 DTTP + 0.0656049 L-Tryptophan + 0.300757 L-Valine + 0.111113 L-Tyrosine + 0.181524 Glycogen + 0.000262925 Ubiquinol-9 + 0.0629017 peptido_pa + 0.00125238 pe170cyc + 0.00278455 pe190cyc + 0.000729427 pg170cyc + 0.00145885 pg190cyc + 0.000494264 clpn170cyc + 0.000900876 clpn190cyc + 0.000262925 [2Fe-2S] iron-sulfur cluster + 0.0218083 Pseudomonas aeruginosa LPS core + KDO2-lipidA + 0.00723622 Cardiolipin (tetrahexadecanoyl, n-C16:0) + 0.00383481 Cardiolipin (tetrahexadec-9-enoyl, n-C16:1) + 0.000348176 Cardiolipin (tetraoctadecanoyl, n-C18:0) + 0.0109469 Cardiolipin (tetraoctadec-11-enoyl, n-C18:1) -> 70.4139 ADP + 70.4139 Phosphate + 70.4139 H+ + 0.561556 Diphosphate  (cytosol)

29. Changed stoichiometry from original (RNA, Glycogen, Formula Wts), scaled
   70.4959 ATP + 0.188682 L-Glutamate + 66.0235 H2O + 0.000197197 Coenzyme A + 0.044065 Phosphatidylethanolamine (dihexadecanoyl, n-C16:0) + 0.0186926 Phosphatidylethanolamine (dihexadec-9enoyl, n-C16:1) + 0.0019066 Phosphatidylethanolamine (dioctadecanoyl, n-C18:0) + 0.0628377 Phosphatidylethanolamine (dioctadec-11-enoyl, n-C18:1) + 0.0115703 Phosphatidylglycerol (dihexadecanoyl, n-C16:0) + 0.00349966 Phosphatidylglycerol (dihexadec-9-enoyl, n-C16:1) + 0.000388524 Phosphatidylglycerol (dioctadecanoyl, n-C18:0) + 0.0106491 Phosphatidylglycerol (dioctadec-11-enoyl, n-C18:1) + 0.161058 GTP + 0.54511 L-Leucine + 0.23376 L-Aspartate + 0.511459 L-Alanine + 0.266984 L-Glutamine + 0.0442179 L-Cysteine + 0.243866 L-Serine + 0.185158 L-Threonine + 0.095543 L-Histidine + 0.161116 CTP + 0.0127329 DATP + 0.0250501 DGTP + 0.0760532 Putrescine + 0.367824 Glycine + 0.0904991 L-Methionine + 0.116304 L-Asparagine + 0.334718 L-Arginine + 0.22318 L-Proline + 0.12681 L-Lysine + 0.155476 L-Phenylalanine + 0.183382 L-Isoleucine + 0.0818728 UTP + 0.0250501 DCTP + 0.000262925 5,10-Methylenetetrahydrofolate + 0.0127329 DTTP + 0.0656049 L-Tryptophan + 0.300757 L-Valine + 0.111113 L-Tyrosine + 0.181524 Glycogen + 0.000262925 Ubiquinol-9 + 0.0629017 peptido_pa + 0.00125329 pe170cyc + 0.00278656 pe190cyc + 0.000729953 pg170cyc + 0.00145991 pg190cyc + 0.000494621 clpn170cyc + 0.000901526 clpn190cyc + 0.000262925 [2Fe-2S] iron-sulfur cluster + 0.0218083 Pseudomonas aeruginosa LPS core + KDO2-lipidA + 0.00724145 Cardiolipin (tetrahexadecanoyl, n-C16:0) + 0.00383758 Cardiolipin (tetrahexadec-9-enoyl, n-C16:1) + 0.000348428 Cardiolipin (tetraoctadecanoyl, n-C18:0) + 0.0109548 Cardiolipin (tetraoctadec-11-enoyl, n-C18:1) -> 70.4139 ADP + 70.4139 Phosphate + 70.4139 H+ + 0.561556 Diphosphate  (cytosol)

30. COBK1, EC 2.7.7.62, 2.7.1.156
   ATP + H+ + Adenosyl cobinamide -> ADP + Adenosyl-cobinamide phosphate  (cytosol)
   Genes: G_PA14_47680 [A0T30_08995]

31. COBK2, EC 2.7.7.62, 2.7.1.156
   H+ + GTP + Adenosyl cobinamide -> GDP + Adenosyl-cobinamide phosphate  (cytosol)
   Genes: G_PA14_47680 [A0T30_08995]

32. 2-octaprenylphenol hydroxylase
   0.5 O2 + 2-nonaprenylphenol -> 2-nonaprenyl-6-hydroxyphenol  (cytosol)
   Genes: G_PA14_66920 [A0T30_04260]

33. Dimethyladenosine transferase, EC 2.1.1.222, 2.1.1.64
   S-Adenosyl-L-methionine + 2-nonaprenyl-6-hydroxyphenol <-> H+ + S-Adenosyl-L-homocysteine + 2-nonaprenyl-6-methoxyphenol  (cytosol)
   Genes: G_PA14_23220 [A0T30_15230]

34. 2-octaprenyl-6-methoxyphenol hydroxylase, EC 1.14.13.-
   0.5 O2 + 2-nonaprenyl-6-methoxyphenol -> 2-nonaprenyl-6-methoxy-1,4-benzoquinol  (cytosol)
   Genes: G_PA14_68980 [A0T30_03280]

35. Ubiquinone biosynthesis methyltransferase COQ5, mitochondrial, EC 2.1.1.201, 2.1.1.163
   S-Adenosyl-L-methionine + 2-nonaprenyl-6-methoxy-1,4-benzoquinol <-> H+ + S-Adenosyl-L-homocysteine + 2-nonaprenyl-3-methyl-6-methoxy-1,4-benzoquinol  (cytosol)
   Genes: G_PA14_66900 [A0T30_04270]

36. rxn12880, EC 1.14.13.-
   0.5 O2 + 2-nonaprenyl-3-methyl-6-methoxy-1,4-benzoquinol -> 3-Demethylubiquinol-9  (cytosol)
   Genes: G_PA14_08400 [A0T30_19975] or G_PA14_68955 [A0T30_03290]

37. rxn12880_pphn
   Nicotinamide adenine dinucleotide + Prephenate + 2-nonaprenyl-3-methyl-6-methoxy-1,4-benzoquinol -> Nicotinamide adenine dinucleotide - reduced + CO2 + Phenylpyruvate + 3-Demethylubiquinol-9  (cytosol)
   Genes: G_PA14_13290 [PA14_13290] and G_PA14_13300 [PA14_13300]

38. 2-octaprenyl-6-methoxyphenol hydroxylase
   Nicotinamide adenine dinucleotide + Prephenate + 2-nonaprenyl-6-methoxyphenol -> Nicotinamide adenine dinucleotide - reduced + CO2 + Phenylpyruvate + 2-nonaprenyl-6-methoxy-1,4-benzoquinol  (cytosol)
   Genes: G_PA14_13290 [PA14_13290] and G_PA14_13300 [PA14_13300]

39. (E)-octaprenyl-diphosphate:isopentenyl-diphosphate, EC 2.5.1.90
   Isopentenyl diphosphate + All-trans-Octaprenyl diphosphate -> Diphosphate + Solanesyl diphosphate  (cytosol)
   Genes: G_PA14_60470 [A0T30_18890]

40. rPY00162, EC 2.3.1.51
   Cis-hexadec-9-enoyl-[acyl-carrier protein] (n-C16:1) + 1-hexadecanoyl-sn-glycerol 3-phosphate -> Acyl carrier protein + pa160161  (cytosol)
   Genes: G_PA14_00060 [A0T30_02055] or G_PA14_31750 [A0T30_02030]

41. rPY00163, EC 2.7.7.41
   H+ + CTP + pa160161 -> Diphosphate + CDP-pa160161  (cytosol)
   Genes: G_PA14_17120 [A0T30_07355] or G_PA14_31760 [A0T30_02025]

42. rPY00164, EC 2.7.8.8
   L-Serine + CDP-pa160161 -> H+ + CMP + ps160161  (cytosol)
   Genes: G_PA14_62120 [A0T30_06040]

43. rPY00165, EC 4.1.1.65
   H+ + ps160161 -> CO2 + pe160161  (cytosol)
   Genes: G_PA14_65500 [A0T30_04835]

44. rPY00166
   S-Adenosyl-L-methionine + pe160161 -> H+ + pe170cyc  (cytosol)

45. rPY00172, EC 2.7.8.5
   Glycerol 3-phosphate + CDP-pa160161 -> H+ + CMP + pgp160161  (cytosol)
   Genes: G_PA14_31700 [A0T30_02050] or G_PA14_30670 [A0T30_13105]

46. rPY00173, EC 3.1.3.27
   H2O + pgp160161 -> Phosphate + pg160161  (cytosol)
   Genes: G_PA14_11470 [A0T30_19455]

47. rPY00174
   S-Adenosyl-L-methionine + pg160161 -> H+ + pg170cyc  (cytosol)

48. rPY00184, EC 2.7.8.-
   2 pg160161 -> Glycerol + clpn160161  (cytosol)
   Genes: G_PA14_71220 [PA14_71220]

49. rPY00180
   S-Adenosyl-L-methionine + 2 clpn160161 -> 2 H+ + clpn170cyc  (cytosol)

50. cardiolipin synthase (periplasmic, n-C16:0), EC 2.7.8.-
   2 Phosphatidylglycerol (dihexadecanoyl, n-C16:0) <-> Glycerol + Cardiolipin (tetrahexadecanoyl, n-C16:0)  (cytosol)
   Genes: G_PA14_71220 [PA14_71220]

51. cardiolipin synthase (periplasmic, n-C16:1), EC 2.7.8.-
   2 Phosphatidylglycerol (dihexadec-9-enoyl, n-C16:1) <-> Glycerol + Cardiolipin (tetrahexadec-9-enoyl, n-C16:1)  (cytosol)
   Genes: G_PA14_71220 [PA14_71220]

52. cardiolipin synthase (periplasmic, n-C18:0), EC 2.7.8.-
   2 Phosphatidylglycerol (dioctadecanoyl, n-C18:0) <-> Glycerol + Cardiolipin (tetraoctadecanoyl, n-C18:0)  (cytosol)
   Genes: G_PA14_71220 [PA14_71220]

53. cardiolipin synthase (periplasmic, n-C18:1), EC 2.7.8.-
   2 Phosphatidylglycerol (dioctadec-11-enoyl, n-C18:1) <-> Glycerol + Cardiolipin (tetraoctadec-11-enoyl, n-C18:1)  (cytosol)
   Genes: G_PA14_71220 [PA14_71220]

54. rPY00167, EC 2.3.1.51
   Cis-octadec-11-enoyl-[acyl-carrier protein] (n-C18:1) + 1-octadecanoyl-sn-glycerol 3-phosphate -> Acyl carrier protein + pa180181  (cytosol)
   Genes: G_PA14_00060 [A0T30_02055] or G_PA14_31750 [A0T30_02030]

55. rPY00168, EC 2.7.7.41
   H+ + CTP + pa180181 -> Diphosphate + CDP-pa180181  (cytosol)
   Genes: G_PA14_17120 [A0T30_07355] or G_PA14_31760 [A0T30_02025]

56. rPY00169, EC 2.7.8.8
   L-Serine + CDP-pa180181 -> H+ + CMP + ps180181  (cytosol)
   Genes: G_PA14_62120 [A0T30_06040]

57. rPY00170, EC 4.1.1.65
   H+ + ps180181 -> CO2 + pe180181  (cytosol)
   Genes: G_PA14_65500 [A0T30_04835]

58. rPY00171
   S-Adenosyl-L-methionine + pe180181 -> H+ + pe190cyc  (cytosol)

59. rPY00175, EC 2.7.8.5
   Glycerol 3-phosphate + CDP-pa180181 -> H+ + CMP + pgp180181  (cytosol)
   Genes: G_PA14_31700 [A0T30_02050] or G_PA14_30670 [A0T30_13105]

60. rPY00176, EC 3.1.3.27
   H2O + pgp180181 -> Phosphate + pg180181  (cytosol)
   Genes: G_PA14_11470 [A0T30_19455]

61. rPY00177
   S-Adenosyl-L-methionine + pg180181 -> H+ + pg190cyc  (cytosol)

62. rPY00183, EC 2.7.8.-
   2 pg180181 -> Glycerol + clpn180181  (cytosol)
   Genes: G_PA14_71220 [PA14_71220]

63. rPY00182
   S-Adenosyl-L-methionine + 2 clpn180181 -> 2 H+ + clpn190cyc  (cytosol)

64. rJB00263, EC 1.6.99.3
   H+ + Nicotinamide adenine dinucleotide - reduced + Ubiquinone-9 -> Nicotinamide adenine dinucleotide + Ubiquinol-9  (cytosol)
   Genes: G_PA14_58870 [A0T30_18730] or G_PA14_65760 [A0T30_02740]

65. rJB00265, EC 1.6.5.5, 1.6.5.2
   H+ + Nicotinamide adenine dinucleotide phosphate - reduced + Ubiquinone-9 -> Nicotinamide adenine dinucleotide phosphate + Ubiquinol-9  (cytosol)
   Genes: G_PA14_00250 [A0T30_02135] or G_PA14_65760 [A0T30_02740]

66. rJB00262, EC 1.1.5.4
   L-Malate + Ubiquinone-9 -> Oxaloacetate + Ubiquinol-9  (cytosol)
   Genes: G_PA14_61400 [A0T30_17250]

67. rJB00261, EC 1.1.2.3
   L-Lactate + Ubiquinone-9 -> Pyruvate + Ubiquinol-9  (cytosol)
   Genes: G_PA14_63090 [A0T30_18240]

68. rJB00259i, EC 1.3.5.2
   (S)-Dihydroorotate + Ubiquinone-9 -> Orotate + Ubiquinol-9  (cytosol)
   Genes: G_PA14_24640 [A0T30_11070]

69. alcohol dehydrogenase (ethanol, ubq8), EC 1.1.1.1, 1.1.2.8
   Acetaldehyde + 2 Ferrocytochrome c -> Ethanol + 2 Ferricytochrome c  (cytosol)
   Genes: G_PA14_71630 [A0T30_01280]

70. 2-Methyl-3-oxopropanoate:NAD+ oxidoreductase (CoA-propanoylating), EC 1.2.1.18, 1.2.1.27
   Nicotinamide adenine dinucleotide + Coenzyme A + 3-Oxo-2-methylpropanoate <-> Nicotinamide adenine dinucleotide - reduced + CO2 + Propanoyl-CoA  (cytosol)
   Genes: G_PA14_54620 [A0T30_07930] or G_PA14_01600 [A0T30_06735] or G_PA14_54620 [A0T30_07930]

71. choline dehydrogenase (FAD-dependent), EC 1.1.99.1
   Flavin adenine dinucleotide oxidized + Choline <-> Flavin adenine dinucleotide reduced + Betaine aldehyde  (cytosol)
   Genes: G_PA14_04780 [A0T30_00465]

72. VALDHrirr, EC 1.4.1.9
   H2O + Nicotinamide adenine dinucleotide + L-Valine -> Ammonium + H+ + Nicotinamide adenine dinucleotide - reduced + 3-Methyl-2-oxobutanoate  (cytosol)
   Genes: G_PA14_19870 [A0T30_06840]

73. 2,4-dienoyl-CoA reductase (C8), EC 1.3.1.34
   H+ + Nicotinamide adenine dinucleotide phosphate - reduced + trans,trans-2,3,4,5-tetradehydroacyl-CoA (C8) <-> Nicotinamide adenine dinucleotide phosphate + Trans-2,3-didehydroacyl-CoA (C8)  (cytosol)
   Genes: G_PA14_24170 [A0T30_09585]

74. sarcosine:oxygen oxidoreductase (deaminating), EC 2.1.1.61, 1.1.5.3, 1.4.3.-, 1.4.3.19, 1.4.99.6, 1.4.99.5
   H2O + O2 + Sarcosine -> Hydrogen peroxide + Glyoxylate + Methanamine  (cytosol)
   Genes: G_PA14_14010 [A0T30_06950] or G_PA14_60270 [A0T30_18795] or G_PA14_44260 [A0T30_16765] or G_PA14_19770 [A0T30_10800] or G_PA14_28180 [A0T30_13670] or G_PA14_06960 [A0T30_02175] or G_PA14_47850 [A0T30_01460] or G_PA14_19400 [A0T30_14980] or G_PA14_70100 [A0T30_00955]

75. AGODH
   Coenzyme A + Nicotinamide adenine dinucleotide phosphate + Glyoxylate <-> H+ + Nicotinamide adenine dinucleotide phosphate - reduced + Oxalyl-CoA  (cytosol)

76. OXACT
   Succinyl-CoA + Oxalate <-> Succinate + Oxalyl-CoA  (cytosol)

77. SUCOASr, EC 6.2.1.5
   ATP + Coenzyme A + Succinate <-> ADP + Phosphate + Succinyl-CoA  (cytosol)
   Genes: G_PA14_43950 [A0T30_11995] and G_PA14_43940 [A0T30_12000]

78. Rha-(a1,3)-GlcNac-pyrophosphorylundecaprenol synthesis, EC 2.4.1.-
   2 H+ + Undecaprenyl diphospho N-acetyl-glucosamine + GDP-D-rhamnose -> UMP + rha1glcnacppund  (cytosol)
   Genes: G_PA14_71910 [A0T30_02655]

79. SUCD4i, EC 1.5.5.1
   Flavin adenine dinucleotide reduced + Ubiquinone-8 -> Flavin adenine dinucleotide oxidized + Ubiquinol-8  (cytosol)
   Genes: G_PA14_25880 [A0T30_09760] and G_PA14_25860 [A0T30_09755] and G_PA14_25840 [A0T30_09750]

80. SUCD4i_q9, EC 1.5.5.1
   Flavin adenine dinucleotide reduced + Ubiquinone-9 -> Flavin adenine dinucleotide oxidized + Ubiquinol-9  (cytosol)
   Genes: G_PA14_25880 [A0T30_09760] and G_PA14_25860 [A0T30_09755] and G_PA14_25840 [A0T30_09750]

81. D-Mannose-6-phosphate ketol-isomerase, EC 2.7.7.13, 5.3.1.8
   D-Mannose 6-phosphate <-> D-Fructose 6-phosphate  (cytosol)
   Genes: G_PA14_71970 [A0T30_02630] or G_PA14_18380 [A0T30_11860]

82. GLYCOX2_PA, EC 1.4.3.19
   O2 + Glycine -> Hydrogen peroxide + H+ + Dehydroglycine  (cytosol)
   Genes: G_PA14_60270 [A0T30_18795]

83. THZPSN3_PA, EC 2.8.1.10
   ATP + 3 H+ + Nicotinamide adenine dinucleotide phosphate - reduced + 1-deoxy-D-xylulose 5-phosphate + Dehydroglycine + IscS with bound sulfur -> 2 H2O + Nicotinamide adenine dinucleotide phosphate + AMP + Diphosphate + IscS sulfur acceptor protein + 2-[(2R,5Z)-2-Carboxy-4-methylthiazol-5(2H)-ylidene]ethyl phosphate  (cytosol)
   Genes: G_PA14_67580 [A0T30_03800] and G_PA14_04980 [A0T30_00360]

84. TENI
   2-[(2R,5Z)-2-Carboxy-4-methylthiazol-5(2H)-ylidene]ethyl phosphate -> 2-(2-Carboxy-4-methylthiazol-5-yl)ethyl phosphate  (cytosol)

85. TMPPP_PA, EC 2.5.1.3
   2-Methyl-4-amino-5-hydroxymethylpyrimidine diphosphate + 2-(2-Carboxy-4-methylthiazol-5-yl)ethyl phosphate -> H+ + Diphosphate + CO2 + Thiamin monophosphate  (cytosol)
   Genes: G_PA14_12400 [A0T30_05235]

86. THMPPi, EC 3.1.3.1, 3.6.1.-
   H2O + Thiamin monophosphate -> Phosphate + Thiamin  (cytosol)
   Genes: G_PA14_65420 [A0T30_04860]

87. GLYCOX1_PA, EC 1.4.3.19
   H2O + H+ + Dehydroglycine -> Ammonium + Glyoxylate  (cytosol)
   Genes: G_PA14_60270 [A0T30_18795]

88. NODOx2, EC 1.14.12.17
   H+ + Nicotinamide adenine dinucleotide phosphate - reduced + 2 Nitric oxide -> H2O + Nicotinamide adenine dinucleotide phosphate + Nitrous oxide  (cytosol)
   Genes: G_PA14_29640 [A0T30_02495]

89. NODOy2, EC 1.14.12.17
   H+ + Nicotinamide adenine dinucleotide - reduced + 2 Nitric oxide -> H2O + Nicotinamide adenine dinucleotide + Nitrous oxide  (cytosol)
   Genes: G_PA14_29640 [A0T30_02495]

90. 2-octaprenylphenol hydroxylase
   Nicotinamide adenine dinucleotide + Prephenate + 2-nonaprenylphenol -> Nicotinamide adenine dinucleotide - reduced + CO2 + Phenylpyruvate + 2-nonaprenyl-6-hydroxyphenol  (cytosol)
   Genes: G_PA14_13290 [PA14_13290] and G_PA14_13300 [PA14_13300]

91. NADHPYO
   H+ + Nicotinamide adenine dinucleotide - reduced + pyocyanin -> Nicotinamide adenine dinucleotide + reduced pyocyanin  (cytosol)

92. poly(3-hydroxyalkanoic acid) synthase, EC 2.3.1.-
   2 (S)-3-Hydroxydecanoyl-CoA <-> Coenzyme A + beta-hydroxydecanoyl-beta-hydroxydecanoyl-S-CoA  (cytosol)
   Genes: G_PA14_66820 [A0T30_04305] or G_PA14_66840 [A0T30_04295]

93. unknown enzyme
   H2O + beta-hydroxydecanoyl-beta-hydroxydecanoyl-S-CoA <-> H+ + Coenzyme A + 3-hydroxydecanoyl-3-hydroxydecanoate  (cytosol)

94. NADPHPYO
   H+ + Nicotinamide adenine dinucleotide phosphate - reduced + pyocyanin -> Nicotinamide adenine dinucleotide phosphate + reduced pyocyanin  (cytosol)

95. UDP-N-acetyl-mannosamine aminase
   Ammonium + UDP-N-acetyl-D-mannosamine <-> H+ + UDP-N-acetyl-D-mannosamine-3-N  (cytosol)

96. UDP-N-acetyl-mannosamine (2NAc3N) acid (CH3C=NH) addase
   UDP-N-acetyl-D-mannosamine (2NAc3N) acid -> UDP-N-acetyl-D-mannosamine (2NAc(CH3C=NH)) acid  (cytosol)

97. PYOO2exNET
   0.935 O2 + reduced pyocyanin -> 0.71 H2O + 0.58 H+ + 0.58 O2- + pyocyanin  (extracellular space)

98. SPODMex
   2 H+ + 2 O2- -> O2 + H2O2  (extracellular space)

99. G3PD2i, EC 1.1.1.94
   H+ + Nicotinamide adenine dinucleotide phosphate - reduced + Dihydroxyacetone phosphate -> Nicotinamide adenine dinucleotide phosphate + Glycerol 3-phosphate  (cytosol)
   Genes: G_PA14_43640 [A0T30_12940]

100. rJB00260, EC 1.1.5.3
   Glycerol 3-phosphate + Ubiquinone-9 -> Dihydroxyacetone phosphate + Ubiquinol-9  (cytosol)
   Genes: G_PA14_24950 [A0T30_14565] or G_PA14_17930 [A0T30_15690]

Genes: G_PA14_16700, G_PA14_42720, G_PA14_42730, G_PA14_43640, G_PA14_71800, G_PA14_60710, G_PA14_67740, G_PA14_19870, G_PA14_53470, G_PA14_61770, G_PA14_25510, G_PA14_12400, G_PA14_47680, G_PA14_66920, G_PA14_08400, G_PA14_68955, G_PA14_23220, G_PA14_60470, G_PA14_66900, G_PA14_68980, G_PA14_00060, G_PA14_31750, G_PA14_17120, G_PA14_31760, G_PA14_62120, G_PA14_65500, G_PA14_31700, G_PA14_30670, G_PA14_11470, G_PA14_71220, G_PA14_12060, G_PA14_57425, G_PA14_62200, G_PA14_58870, G_PA14_65760, G_PA14_00250, G_PA14_24950, G_PA14_17930, G_PA14_61400, G_PA14_63090, G_PA14_24640, G_PA14_71630, G_PA14_54620, G_PA14_01600, G_PA14_04780, G_PA14_23270, G_PA14_43950, G_PA14_43940, G_PA14_67580, G_PA14_04980, G_PA14_24170, G_PA14_71940, G_PA14_71960, G_PA14_14010, G_PA14_60270, G_PA14_44260, G_PA14_19770, G_PA14_28180, G_PA14_06960, G_PA14_47850, G_PA14_19400, G_PA14_70100, G_PA14_00120, G_PA14_22050, G_PA14_71910, G_PA14_65420, G_PA14_66250, G_PA14_66240, G_PA14_66230, G_PA14_66220, G_PA14_66210, G_PA14_25880, G_PA14_25860, G_PA14_25840, G_PA14_65960, G_PA14_71970, G_PA14_18380, G_PA14_29640, G_PA14_13290, G_PA14_13300, G_PA14_66820, G_PA14_66840, G_PA14_23460